A KEGG organism pathway
Organism: Sporosarcina sp. P37 (Prokaryotes > Bacteria > Bacilli > Sporosarcina)
Derived from the reference map by orthology, which does not show that the pathway is active here.

Reaction sequence 1
(1) GTP => 2,5-Diamino-6-(5-phospho-D-ribosylamino)pyrimidin-4(3H)-one. GTP + 4 H2O <=> Formate + 2,5-Diamino-6-(5-phospho-D-ribosylamino)pyrimidin-4(3H)-one + 2 Orthophosphate (R00425, EC 3.5.4.25). Catalysed by 3,4-dihydroxy 2-butanone 4-phosphate synthase / GTP cyclohydrolase II: SporoP37_03830.
(2) 2,5-Diamino-6-(5-phospho-D-ribosylamino)pyrimidin-4(3H)-one => 5-Amino-6-(5'-phosphoribosylamino)uracil. 2,5-Diamino-6-(5-phospho-D-ribosylamino)pyrimidin-4(3H)-one + H2O <=> 5-Amino-6-(5'-phosphoribosylamino)uracil + Ammonia (R03459, EC 3.5.4.26). Catalysed by diaminohydroxyphosphoribosylaminopyrimidine deaminase / 5-amino-6-(5-phosphoribosylamino)uracil reductase: SporoP37_03840.
(3) 5-Amino-6-(5'-phosphoribosylamino)uracil => 5-Amino-6-(5'-phospho-D-ribitylamino)uracil. 5-Amino-6-(5'-phospho-D-ribitylamino)uracil + NADP+ <=> 5-Amino-6-(5'-phosphoribosylamino)uracil + NADPH + H+ (R03458, EC 1.1.1.193). Catalysed by diaminohydroxyphosphoribosylaminopyrimidine deaminase / 5-amino-6-(5-phosphoribosylamino)uracil reductase: SporoP37_03840.
(4) 5-Amino-6-(5'-phospho-D-ribitylamino)uracil => 5-Amino-6-(1-D-ribitylamino)uracil. 5-Amino-6-(5'-phospho-D-ribitylamino)uracil + H2O <=> 5-Amino-6-(1-D-ribitylamino)uracil + Orthophosphate (R07280, EC 3.1.3.104). Catalysed by 5-amino-6-(5-phospho-D-ribitylamino)uracil phosphatase: SporoP37_13430.
(5) New starting compound: D-Ribulose 5-phosphate => L-3,4-Dihydroxybutan-2-one 4-phosphate. D-Ribulose 5-phosphate <=> L-3,4-Dihydroxybutan-2-one 4-phosphate + Formate (R07281, EC 4.1.99.12). Catalysed by 3,4-dihydroxy 2-butanone 4-phosphate synthase / GTP cyclohydrolase II: SporoP37_03830.
(6) 5-Amino-6-(1-D-ribitylamino)uracil + L-3,4-Dihydroxybutan-2-one 4-phosphate => 6,7-Dimethyl-8-(D-ribityl)lumazine. 5-Amino-6-(1-D-ribitylamino)uracil + L-3,4-Dihydroxybutan-2-one 4-phosphate <=> 6,7-Dimethyl-8-(D-ribityl)lumazine + 2 H2O + Orthophosphate (R04457, EC 2.5.1.78). Catalysed by 6,7-dimethyl-8-ribityllumazine synthase: SporoP37_03825.
(7) 6,7-Dimethyl-8-(D-ribityl)lumazine => Riboflavin. 2 6,7-Dimethyl-8-(D-ribityl)lumazine <=> Riboflavin + 5-Amino-6-(1-D-ribitylamino)uracil (R00066, EC 2.5.1.9). Catalysed by riboflavin synthase: SporoP37_03835.
(8) Riboflavin => FMN. ATP + Riboflavin <=> ADP + FMN (R00549, EC 2.7.1.26). Catalysed by riboflavin kinase / FMN adenylyltransferase: SporoP37_14830.
(9) FMN => FAD. ATP + FMN <=> Diphosphate + FAD (R00161, EC 2.7.7.2). Catalysed by riboflavin kinase / FMN adenylyltransferase: SporoP37_14830.

Further reactions
* Reduced FMN => Dimethylbenzimidazole. Reduced FMN + Oxygen <=> Dimethylbenzimidazole + D-Erythrose 4-phosphate + H2O (R09083, EC 1.13.11.79). Catalysed by 5,6-dimethylbenzimidazole synthase: SporoP37_00980.
* FMN => Reduced FMN. Reduced FMN + NADP+ <=> FMN + NADPH + H+ (R05706, EC 1.5.1.38). Catalysed by FMN reductase (NADPH): SporoP37_07850.
* Dimethylallyl diphosphate => Dimethylallyl phosphate. Dimethylallyl diphosphate + H2O <=> Dimethylallyl phosphate + Orthophosphate (R12896, EC 3.6.1.-). Catalysed by ADP-ribose diphosphatase: SporoP37_15210.
* Prenol => Dimethylallyl phosphate. Prenol + ATP <=> Dimethylallyl phosphate + ADP (R12897, EC 2.7.1.-). Catalysed by hydroxyethylthiazole kinase: SporoP37_08570.

This pathway is Riboflavin metabolism - Sporosarcina sp. P37.
KEGG pathway spop00740
Class: Metabolism > Metabolism of cofactors and vitamins

Modules complete in this genome
* Riboflavin biosynthesis, plants and bacteria, GTP => riboflavin/FMN/FAD (M00125)
